Butanoate metabolism in an organism or community that the file does not name
Subsystem of 1350_or_mb1_mdr_rdr_dp_mb2_lib_bz_fix (JorgeAEP/JorgeEspejel_MasterThesis), a genome-scale metabolic model of an organism or community that the file does not name. It holds 9 reactions and 7 genes.
The model file names no subsystems; reactions are grouped by the subsystem or pathway that their identifiers have in BiGG, VMH, KEGG or MetaCyc, so a group may be only a fragment of its pathway.

reaction | equation | compartment | EC | gene rule | PMID
3-HYDROXYBUTYRATE-DEHYDROGENASE-RXN | (R)-3-Hydroxybutanoate + NAD+ <=> Acetoacetate + H+ + NADH | cytosol | 1.1.1.30 | PHODBB_01194 | -
BNOCA | Butanoyl-CoA + H+ + NADPH => Butanal + CoA + NADP+ | cytosol | - | - | -
HCO3 equilibration reaction | CO2 + H2O <=> H+ + Bicarbonate | cytosol | 4.2.1.1 | PHODBB_01109 (can also be spontaneous) | -
HMGL_2 | Hydroxymethylglutaryl CoA => Acetoacetate + Acetyl-CoA | cytosol | - | PHODBB_00433 | -
Acetoin dehydrogenase | R Acetoin + NAD+ => Diacetyl + H+ + NADH | cytosol | 1.1.1.303 | PHODBB_01613 or PHODBB_02563 or PHODBB_02726 | -
ACTD_1 | Diacetyl + NADH + H+ => R Acetoin + NAD+ | cytosol | - | PHODBB_00792 | -
Acetoin dehydrogenase | R Acetoin + NADP+ => Diacetyl + H+ + NADPH | cytosol | - | PHODBB_02563 or PHODBB_02726 | -
SAOR | Diacetyl + NADH + H+ => S-acetoin + NAD+ | cytosol | - | PHODBB_00792 | -
ARSR | R Acetoin <=> S-acetoin | cytosol | - | - | -